Oxford Tomato Core Model (nadinetoepfer/mmon-gcm): photosynthesis light reactions
Organism: an organism or community that the file does not name
3 reactions.

reaction | equation | compartment | EC | gene rule | PMID
PSII_RXN_p: PSII-RXN:NIL | 2 H2O [plastid] + 2 PLASTOQUINONE [plastid] + 4 H+ [plastid] + 4 Photon [plastid] → 4 H+ [thylakoid] + 2 PLASTOQUINOL_1 [plastid] + OXYGEN-MOLECULE [plastid] | several | - | - | -
1.18.1.2_RXN_p: 1.18.1.2-RXN:Ferredoxin--NADP(+) reductase | 2 Reduced_ferredoxins + H+ + NADP ⇌ 2 Oxidized_ferredoxins + NADPH | plastid | 1.18.1.2 | - | -
RXN490_3650_p: RXN490-3650:NIL | Photon + Oxidized_ferredoxins + Plastocyanin_Reduced → Reduced_ferredoxins + Oxidized_Plastocyanins | plastid | - | - | -